Ubiquinone and other terpenoid-quinone biosynthesis in Stenotrophomonas rhizophila PCA13
Subsystem of AGORA 1.03 Stenotrophomonas rhizophila PCA13, a genome-scale metabolic model of Stenotrophomonas rhizophila PCA13. It holds 19 reactions and 11 genes.

reaction | equation | compartment | EC | gene rule | PMID
2OMMBOX: oxidoreductase | 2-Octaprenyl-3-methyl-6-methoxy-1,4-benzoquinone + NADPH + O2 → H2O + NADP+ + 2-Octaprenyl-3-methyl-5-hydroxy-6-methoxy-1,4-benzoquinone | cytosol | - | g.245260.CDS.194 or g.245260.CDS.3060 or g.245260.CDS.2817 | -
AMMQT8r: S-adenosylmethione:2-demthylmenaquinone methyltransferase (menaquinone 8) | 2-Demethylmenaquinone 8 + S-Adenosyl-L-methionine ⇌ S-Adenosyl-L-homocysteine + H+ + Menaquinone 8 | cytosol | - | g.245260.CDS.115 | -
PHYQS: 2-heptaprenyl-1,4-naphthoquinone methyltransferase (EC 2.1.1.163) | S-Adenosyl-L-methionine + Demethylphylloquinone ⇌ S-Adenosyl-L-homocysteine + H+ + phylloquinone | cytosol | - | g.245260.CDS.115 | -
HBZOPT: Hydroxybenzoate octaprenyltransferase | 4-hydroxybenzoate + all-trans-Octaprenyl diphosphate → 3-Octaprenyl-4-hydroxybenzoate + Diphosphate | cytosol | 2.5.1.39 | g.245260.CDS.953 | -
OPHBDC: Octaprenyl-hydroxybenzoate decarboxylase | 3-Octaprenyl-4-hydroxybenzoate + H+ → 2-Octaprenylphenol + CO2 | cytosol | 4.1.1.98 | unknown gene | -
NOPHMO: R04987 | 2-Octaprenylphenol + H+ + NADPH + O2 → 2-Octaprenyl-6-hydroxyphenol + H2O + NADP+ | cytosol | - | g.245260.CDS.2613 or g.245260.CDS.244 or g.245260.CDS.3640 | -
OHPHM: 2-octaprenyl-6-hydroxyphenol methylase | 2-Octaprenyl-6-hydroxyphenol + S-Adenosyl-L-methionine → 2-Octaprenyl-6-methoxyphenol + S-Adenosyl-L-homocysteine + H+ | cytosol | 2.1.1.222 | unknown gene | -
2OMPHH: 2-octaprenyl-6-methoxyphenol hydroxylase | 2-Octaprenyl-6-methoxyphenol + O2 → 2-Octaprenyl-6-methoxy-1,4-benzoquinone + H2O | cytosol | - | g.245260.CDS.3194 | -
OMPHHX3: 2-octaprenyl-6-methoxyphenol hydroxylase (anaerobic) | 2-Octaprenyl-6-methoxyphenol + 2 ATP + 3 H2O + NAD+ → 2-Octaprenyl-6-methoxy-1,4-benzoquinol + 2 ADP + 3 H+ + NADH + 2 phosphate | cytosol | - | - | -
OMBZLM: 2-Octaprenyl-6-methoxy-benzoquinol methylase | 2-Octaprenyl-6-methoxy-1,4-benzoquinol + S-Adenosyl-L-methionine → 2-Octaprenyl-3-methyl-6-methoxy- 1,4-benzoquinol + S-Adenosyl-L-homocysteine + H+ | cytosol | 2.1.1.201 | - | -
OMMBLHX3: 2-Octaprenyl-3-methyl-6-methoxy-1,4-benzoquinol hydroxylase (anaerobic) | 2-Octaprenyl-3-methyl-6-methoxy- 1,4-benzoquinol + 2 ATP + 3 H2O + NAD+ → 2-Octaprenyl-3-methyl-5-hydroxy-6-methoxy-1,4-benzoquinol + 2 ADP + 3 H+ + NADH + 2 phosphate | cytosol | - | - | -
DMQMT: 3-Dimethylubiquinonol 3-methyltransferase | 2-Octaprenyl-3-methyl-5-hydroxy-6-methoxy-1,4-benzoquinol + S-Adenosyl-L-methionine → S-Adenosyl-L-homocysteine + H+ + Ubiquinol-8 | cytosol | 2.1.1.64 | - | -
OPHHX3: 2-Octaprenylphenol hydroxylase (anaerobic) | 2-Octaprenylphenol + 2 ATP + 3 H2O + NAD+ → 2-Octaprenyl-6-hydroxyphenol + 2 ADP + 3 H+ + NADH + 2 phosphate | cytosol | - | - | -
ICHORS: isochorismate synthase | chorismate ⇌ Isochorismate | cytosol | 5.4.4.2 | g.245260.CDS.1949 | -
2S6HCC: 2 succinyl 6 hydroxy 2 4 cyclohexadiene 1 carboxylate synthase | 2-Oxoglutarate + H+ + Isochorismate ⇌ 2-Succinyl-6-hydroxy-2,4-cyclohexadiene-1-carboxylate + CO2 + pyruvate | cytosol | - | unknown gene | -
SUCBZS: O-succinylbenzoate-CoA synthase | 2-Succinyl-6-hydroxy-2,4-cyclohexadiene-1-carboxylate → H2O + o-Succinylbenzoate | cytosol | 4.2.1.113 | unknown gene | -
SUCBZL: o-succinylbenzoate-CoA ligase | ATP + CoA + o-Succinylbenzoate → AMP + Diphosphate + O-Succinylbenzoyl-CoA | cytosol | 6.2.1.26 | unknown gene | -
NPHS: naphthoate synthase | O-Succinylbenzoyl-CoA → CoA + 1,4-Dihydroxy-2-naphthoate | cytosol | 4.1.3.36 | g.245260.CDS.2086 | -
DHNAOT4: 1,4-dihydroxy-2-naphthoate octaprenyltransferase | 1,4-Dihydroxy-2-naphthoate + H+ + all-trans-Octaprenyl diphosphate → 2-Demethylmenaquinol 8 + CO2 + Diphosphate | cytosol | 2.5.1.74 | unknown gene | -